A KEGG organism pathway
Organism: Bradyrhizobium japonicum USDA 6 (Prokaryotes > Bacteria > Alphaproteobacteria > Bradyrhizobium)
Projected from a reference pathway through KEGG orthologs, so not all of it need apply to this organism.

Reaction sequence 1
1. 5-Phospho-alpha-D-ribose 1-diphosphate + L-Glutamine => 5-Phosphoribosylamine. 5-Phosphoribosylamine + Diphosphate + L-Glutamate <=> L-Glutamine + 5-Phospho-alpha-D-ribose 1-diphosphate + H2O (R01072, EC 2.4.2.14). Catalysed by amidophosphoribosyltransferase: BJ6T_57620.
2. 5-Phosphoribosylamine => 5'-Phosphoribosylglycinamide. ATP + 5-Phosphoribosylamine + Glycine <=> ADP + Orthophosphate + 5'-Phosphoribosylglycinamide (R04144, EC 6.3.4.13). Catalysed by phosphoribosylamine---glycine ligase: BJ6T_17910.
3. 5'-Phosphoribosylglycinamide => 5'-Phosphoribosyl-N-formylglycinamide. 10-Formyltetrahydrofolate + 5'-Phosphoribosylglycinamide <=> Tetrahydrofolate + 5'-Phosphoribosyl-N-formylglycinamide (R04325, EC 2.1.2.2). Catalysed by phosphoribosylglycinamide formyltransferase 1: BJ6T_56870.
4. 5'-Phosphoribosyl-N-formylglycinamide => 2-(Formamido)-N1-(5'-phosphoribosyl)acetamidine. ATP + 5'-Phosphoribosyl-N-formylglycinamide + L-Glutamine + H2O <=> ADP + Orthophosphate + 2-(Formamido)-N1-(5'-phosphoribosyl)acetamidine + L-Glutamate (R04463, EC 6.3.5.3). Catalysed by phosphoribosylformylglycinamidine synthase subunit PurS: BJ6T_40000; phosphoribosylformylglycinamidine synthase subunit PurQ / glutaminase: BJ6T_40020; phosphoribosylformylglycinamidine synthase subunit PurL: BJ6T_40080.
5. 2-(Formamido)-N1-(5'-phosphoribosyl)acetamidine => Aminoimidazole ribotide. ATP + 2-(Formamido)-N1-(5'-phosphoribosyl)acetamidine <=> ADP + Orthophosphate + Aminoimidazole ribotide (R04208, EC 6.3.3.1). Catalysed by phosphoribosylformylglycinamidine cyclo-ligase: BJ6T_56880.
6. Aminoimidazole ribotide => 5-Carboxyamino-1-(5-phospho-D-ribosyl)imidazole. ATP + Aminoimidazole ribotide + HCO3- <=> ADP + Orthophosphate + 5-Carboxyamino-1-(5-phospho-D-ribosyl)imidazole (R07404, EC 6.3.4.18). Catalysed by 5-(carboxyamino)imidazole ribonucleotide synthase: BJ6T_23020.
7. 5-Carboxyamino-1-(5-phospho-D-ribosyl)imidazole <=> 1-(5-Phospho-D-ribosyl)-5-amino-4-imidazolecarboxylate (R07405, EC 5.4.99.18). Catalysed by 5-(carboxyamino)imidazole ribonucleotide mutase: BJ6T_23030.
8. 1-(5-Phospho-D-ribosyl)-5-amino-4-imidazolecarboxylate <=> 1-(5'-Phosphoribosyl)-5-amino-4-(N-succinocarboxamide)-imidazole. ATP + 1-(5-Phospho-D-ribosyl)-5-amino-4-imidazolecarboxylate + L-Aspartate <=> ADP + Orthophosphate + 1-(5'-Phosphoribosyl)-5-amino-4-(N-succinocarboxamide)-imidazole (R04591, EC 6.3.2.6). Catalysed by phosphoribosylaminoimidazole-succinocarboxamide synthase: BJ6T_08170, BJ6T_39990.
9. 1-(5'-Phosphoribosyl)-5-amino-4-(N-succinocarboxamide)-imidazole <=> 1-(5'-Phosphoribosyl)-5-amino-4-imidazolecarboxamide. 1-(5'-Phosphoribosyl)-5-amino-4-(N-succinocarboxamide)-imidazole <=> Fumarate + 1-(5'-Phosphoribosyl)-5-amino-4-imidazolecarboxamide (R04559, EC 4.3.2.2). Catalysed by adenylosuccinate lyase: BJ6T_40390.
10. 1-(5'-Phosphoribosyl)-5-amino-4-imidazolecarboxamide => 1-(5'-Phosphoribosyl)-5-formamido-4-imidazolecarboxamide. 10-Formyltetrahydrofolate + 1-(5'-Phosphoribosyl)-5-amino-4-imidazolecarboxamide <=> Tetrahydrofolate + 1-(5'-Phosphoribosyl)-5-formamido-4-imidazolecarboxamide (R04560, EC 2.1.2.3). Catalysed by phosphoribosylaminoimidazolecarboxamide formyltransferase / IMP cyclohydrolase: BJ6T_05500.
11. 1-(5'-Phosphoribosyl)-5-formamido-4-imidazolecarboxamide <=> IMP. IMP + H2O <=> 1-(5'-Phosphoribosyl)-5-formamido-4-imidazolecarboxamide (R01127, EC 3.5.4.10). Catalysed by phosphoribosylaminoimidazolecarboxamide formyltransferase / IMP cyclohydrolase: BJ6T_05500.

Reaction sequence 2 (genes listed for only part of it)
1. AMP => IMP. Reaction R00181. No gene is listed for this step.
2. IMP => Inosine. IMP + H2O <=> Inosine + Orthophosphate (R01126, EC 3.1.3.5). Catalysed by 5'-nucleotidase: BJ6T_71460; 5'/3'-nucleotidase: BJ6T_49720.
3. From the substrate of step 1: AMP => Adenosine. AMP + H2O <=> Adenosine + Orthophosphate (R00183, EC 3.1.3.5). Catalysed by 5'-nucleotidase: BJ6T_71460; 5'/3'-nucleotidase: BJ6T_49720.
4. Adenosine => Inosine. Adenosine + H2O <=> Inosine + Ammonia (R01560, EC 3.5.4.4). Catalysed by purine-nucleoside/S-methyl-5'-thioadenosine phosphorylase / adenosine deaminase: BJ6T_18530.
5. Inosine <=> Hypoxanthine. Inosine + Orthophosphate <=> Hypoxanthine + alpha-D-Ribose 1-phosphate (R01863, EC 2.4.2.1). Catalysed by purine-nucleoside/S-methyl-5'-thioadenosine phosphorylase / adenosine deaminase: BJ6T_18530.
6. Hypoxanthine => Xanthine. Hypoxanthine + NAD+ + H2O <=> Xanthine + NADH + H+ (R01768, EC 1.17.1.4). Catalysed by xanthine dehydrogenase YagR molybdenum-binding subunit: BJ6T_65780, BJ6T_76300; xanthine dehydrogenase YagS FAD-binding subunit: BJ6T_65770, BJ6T_76310; xanthine dehydrogenase small subunit: BJ6T_63690; xanthine dehydrogenase YagT iron-sulfur-binding subunit: BJ6T_65760, BJ6T_76320.
7. Xanthine => Urate. Xanthine + NAD+ + H2O <=> Urate + NADH + H+ (R02103, EC 1.17.1.4). Catalysed by xanthine dehydrogenase YagR molybdenum-binding subunit: BJ6T_65780, BJ6T_76300; xanthine dehydrogenase YagS FAD-binding subunit: BJ6T_65770, BJ6T_76310; xanthine dehydrogenase small subunit: BJ6T_63690; xanthine dehydrogenase YagT iron-sulfur-binding subunit: BJ6T_65760, BJ6T_76320.

Reaction sequence 3
1. IMP => Xanthosine 5'-phosphate. IMP + NAD+ + H2O <=> Xanthosine 5'-phosphate + NADH + H+ (R01130, EC 1.1.1.205). Catalysed by IMP dehydrogenase: BJ6T_58600.
2. Xanthosine 5'-phosphate => GMP. ATP + Xanthosine 5'-phosphate + Ammonia <=> AMP + Diphosphate + GMP (R01230, EC 6.3.5.2). Catalysed by GMP synthase (glutamine-hydrolysing): BJ6T_05230, BJ6T_60910, BJ6T_58400. Alternatively: ATP + Xanthosine 5'-phosphate + L-Glutamine + H2O <=> AMP + Diphosphate + GMP + L-Glutamate (R01231, EC 6.3.5.2). Catalysed by GMP synthase (glutamine-hydrolysing): BJ6T_05230, BJ6T_60910, BJ6T_58400.
3. GMP <=> GDP. ATP + GMP <=> ADP + GDP (R00332, EC 2.7.4.8). Catalysed by guanylate kinase: BJ6T_57250.
4. GDP <=> GTP. ATP + GDP <=> ADP + GTP (R00330, EC 2.7.4.6). Catalysed by nucleoside-diphosphate kinase: BJ6T_56970.

Reaction sequence 4
1. IMP => N6-(1,2-Dicarboxyethyl)-AMP. GTP + IMP + L-Aspartate <=> GDP + Orthophosphate + N6-(1,2-Dicarboxyethyl)-AMP (R01135, EC 6.3.4.4). Catalysed by adenylosuccinate synthase: BJ6T_23570.
2. N6-(1,2-Dicarboxyethyl)-AMP => AMP. N6-(1,2-Dicarboxyethyl)-AMP <=> Fumarate + AMP (R01083, EC 4.3.2.2). Catalysed by adenylosuccinate lyase: BJ6T_40390.
3. AMP <=> ADP. ATP + AMP <=> 2 ADP (R00127, EC 2.7.4.3). Catalysed by adenylate kinase: BJ6T_44080.
4. ADP <=> ATP. ATP + NDP <=> ADP + Nucleoside triphosphate (R00331, EC 2.7.4.6). Catalysed by nucleoside-diphosphate kinase: BJ6T_56970.

Reaction sequence 5
1. ADP => dADP. dADP + Thioredoxin disulfide + H2O <=> Thioredoxin + ADP (R02017, EC 1.17.4.1). Catalysed by ribonucleoside-diphosphate reductase alpha chain: BJ6T_55390, BJ6T_00080; ribonucleoside-diphosphate reductase beta chain: BJ6T_00070.
2. dADP <=> dATP. ATP + dADP <=> ADP + dATP (R01137, EC 2.7.4.6). Catalysed by nucleoside-diphosphate kinase: BJ6T_56970.
3. New starting compound: GDP => dGDP. dGDP + Thioredoxin disulfide + H2O <=> GDP + Thioredoxin (R02019, EC 1.17.4.1). Catalysed by ribonucleoside-diphosphate reductase alpha chain: BJ6T_55390, BJ6T_00080; ribonucleoside-diphosphate reductase beta chain: BJ6T_00070.
4. dGDP <=> dGTP. ATP + dGDP <=> ADP + dGTP (R01857, EC 2.7.4.6). Catalysed by nucleoside-diphosphate kinase: BJ6T_56970.
5. New starting compound: CDP => dCDP. dCDP + Thioredoxin disulfide + H2O <=> Thioredoxin + CDP (R02024, EC 1.17.4.1). Catalysed by ribonucleoside-diphosphate reductase alpha chain: BJ6T_55390, BJ6T_00080; ribonucleoside-diphosphate reductase beta chain: BJ6T_00070.
6. dCDP => dCTP. ATP + dCDP <=> ADP + dCTP (R02326, EC 2.7.4.6). Catalysed by nucleoside-diphosphate kinase: BJ6T_56970.
7. New starting compound: UDP => dUDP. dUDP + Thioredoxin disulfide + H2O <=> Thioredoxin + UDP (R02018, EC 1.17.4.1). Catalysed by ribonucleoside-diphosphate reductase alpha chain: BJ6T_55390, BJ6T_00080; ribonucleoside-diphosphate reductase beta chain: BJ6T_00070.
8. dUDP => dUTP. ATP + dUDP <=> ADP + dUTP (R02331, EC 2.7.4.6). Catalysed by nucleoside-diphosphate kinase: BJ6T_56970.

Reaction sequence 6
1. GMP => Guanosine. GMP + H2O <=> Guanosine + Orthophosphate (R01227, EC 3.1.3.5). Catalysed by 5'-nucleotidase: BJ6T_71460; 5'/3'-nucleotidase: BJ6T_49720.
2. Guanosine <=> Guanine. Guanosine + Orthophosphate <=> Guanine + alpha-D-Ribose 1-phosphate (R02147, EC 2.4.2.1). Catalysed by purine-nucleoside/S-methyl-5'-thioadenosine phosphorylase / adenosine deaminase: BJ6T_18530.
3. Guanine => Xanthine. Guanine + H2O <=> Xanthine + Ammonia (R01676, EC 3.5.4.3). Catalysed by guanine deaminase: BJ6T_59620.
4. Xanthine => Urate. Reaction R02103 (BJ6T_65780, BJ6T_76300, BJ6T_65770, BJ6T_76310, BJ6T_63690, BJ6T_65760, BJ6T_76320), as in step 7 of reaction sequence 2.

Reaction sequence 7 (genes listed for only part of it)
1. Xanthine => Urate. Reaction R02103 (BJ6T_65780, BJ6T_76300, BJ6T_65770, BJ6T_76310, BJ6T_63690, BJ6T_65760, BJ6T_76320), as in step 7 of reaction sequence 2.
2. Urate => 5-Hydroxyisourate. Urate + NADH + H+ + Oxygen <=> 5-Hydroxyisourate + NAD+ + H2O (R09514, EC 1.14.13.113). Catalysed by FAD-dependent urate hydroxylase: BJ6T_64560.
3. 5-Hydroxyisourate => 5-Hydroxy-2-oxo-4-ureido-2,5-dihydro-1H-imidazole-5-carboxylate. Reaction R06601. No gene is listed for this step.
4. 5-Hydroxy-2-oxo-4-ureido-2,5-dihydro-1H-imidazole-5-carboxylate => (S)-Allantoin. 5-Hydroxy-2-oxo-4-ureido-2,5-dihydro-1H-imidazole-5-carboxylate <=> (S)-Allantoin + CO2 (R06604, EC 4.1.1.97). Catalysed by 2-oxo-4-hydroxy-4-carboxy-5-ureidoimidazoline decarboxylase: BJ6T_35460.
5. (S)-Allantoin <=> Allantoate. (S)-Allantoin + H2O <=> Allantoate (R02425, EC 3.5.2.5). Catalysed by allantoinase: BJ6T_35450, BJ6T_15760.
6. Allantoate <=> Urea. Reaction R02422. No gene is listed for this step.

Further reactions
- D-Ribose 5-phosphate => 5-Phospho-alpha-D-ribose 1-diphosphate. ATP + D-Ribose 5-phosphate <=> AMP + 5-Phospho-alpha-D-ribose 1-diphosphate (R01049, EC 2.7.6.1). Catalysed by ribose-phosphate pyrophosphokinase: BJ6T_18500.
- 1-(5'-Phosphoribosyl)-5-amino-4-imidazolecarboxamide <=> 5-Amino-4-imidazolecarboxyamide. 1-(5'-Phosphoribosyl)-5-amino-4-imidazolecarboxamide + Diphosphate <=> 5-Amino-4-imidazolecarboxyamide + 5-Phospho-alpha-D-ribose 1-diphosphate (R04378, EC 2.4.2.7). Catalysed by adenine phosphoribosyltransferase: BJ6T_73380.
- AMP => Adenine. AMP + H2O <=> Adenine + D-Ribose 5-phosphate (R00182, EC 3.2.2.4). Catalysed by AMP nucleosidase: BJ6T_86020.
- Adenine => Hypoxanthine. Adenine + H2O <=> Hypoxanthine + Ammonia (R01244, EC 3.5.4.2). Catalysed by adenine deaminase: BJ6T_65930.
- dAMP <=> dADP. ATP + dAMP <=> ADP + dADP (R01547, EC 2.7.4.3). Catalysed by adenylate kinase: BJ6T_44080.
- dAMP <=> Deoxyadenosine. dAMP + H2O <=> Deoxyadenosine + Orthophosphate (R02088, EC 3.1.3.5, 3.1.3.89). Catalysed by 5'-nucleotidase: BJ6T_71460; 5'/3'-nucleotidase: BJ6T_49720; 5'-nucleotidase: BJ6T_72660.
- AMP <=> Adenine. AMP + Diphosphate <=> Adenine + 5-Phospho-alpha-D-ribose 1-diphosphate (R00190, EC 2.4.2.7). Catalysed by adenine phosphoribosyltransferase: BJ6T_73380.
- Adenosine <=> Adenine. Adenosine + Orthophosphate <=> Adenine + alpha-D-Ribose 1-phosphate (R01561, EC 2.4.2.1). Catalysed by purine-nucleoside/S-methyl-5'-thioadenosine phosphorylase / adenosine deaminase: BJ6T_18530.
- Xanthine => Xanthosine 5'-phosphate. Xanthosine 5'-phosphate + Diphosphate <=> Xanthine + 5-Phospho-alpha-D-ribose 1-diphosphate (R02142, EC 2.4.2.22). Catalysed by xanthine phosphoribosyltransferase: BJ6T_41300.
- Xanthosine 5'-phosphate => Xanthosine. Xanthosine 5'-phosphate + H2O <=> Xanthosine + Orthophosphate (R02719, EC 3.1.3.5). Catalysed by 5'-nucleotidase: BJ6T_71460; 5'/3'-nucleotidase: BJ6T_49720.
- (S)-Allantoin <=> (R)(-)-Allantoin (R03925, EC 5.1.99.3). Catalysed by allantoin racemase: BJ6T_41710.
- Allantoate => (S)-Ureidoglycine. Allantoate + H2O <=> (S)-Ureidoglycine + Ammonia + CO2 (R02423, EC 3.5.3.9). Catalysed by allantoate deiminase: BJ6T_35610.
- Urea => HCO3- + Ammonia. Urea + 2 H2O <=> HCO3- + 2 Ammonia (R13420, EC 3.5.1.5). Catalysed by urease subunit alpha: BJ6T_83890, BJ6T_85170; urease subunit beta: BJ6T_83910, BJ6T_85180; urease subunit gamma: BJ6T_83920, BJ6T_85200.
- ATP => AMP. ATP + H2O <=> AMP + Diphosphate (R00087, EC 3.6.1.9). Catalysed by nucleoside triphosphate diphosphatase: BJ6T_52480.
- ATP => 3',5'-Cyclic AMP. ATP <=> 3',5'-Cyclic AMP + Diphosphate (R00089, EC 4.6.1.1). Catalysed by adenylate cyclase: BJ6T_75720, BJ6T_24320, BJ6T_24640, BJ6T_05410, BJ6T_61370, BJ6T_21320, BJ6T_40860, BJ6T_40980, BJ6T_75020, BJ6T_46670, BJ6T_71700, BJ6T_75650, BJ6T_86140, BJ6T_16590, BJ6T_48000, BJ6T_17330.
- 3',5'-Cyclic AMP => AMP. 3',5'-Cyclic AMP + H2O <=> AMP (R00191, EC 3.1.4.53). Catalysed by 3',5'-cyclic-AMP phosphodiesterase: BJ6T_84150, BJ6T_56630.
- Guanine => GMP. GMP + Diphosphate <=> Guanine + 5-Phospho-alpha-D-ribose 1-diphosphate (R01229, EC 2.4.2.22). Catalysed by xanthine phosphoribosyltransferase: BJ6T_41300.
- dGTP => dGMP. dGTP + H2O <=> dGMP + Diphosphate (R01855, EC 3.6.1.-). Catalysed by XTP/dITP diphosphohydrolase: hemN (BJ6T_06400).
- dGMP <=> Deoxyguanosine. dGMP + H2O <=> Deoxyguanosine + Orthophosphate (R01968, EC 3.1.3.5, 3.1.3.89). Catalysed by 5'-nucleotidase: BJ6T_71460; 5'/3'-nucleotidase: BJ6T_49720; 5'-nucleotidase: BJ6T_72660.
- dGMP <=> dGDP. ATP + dGMP <=> ADP + dGDP (R02090, EC 2.7.4.8). Catalysed by guanylate kinase: BJ6T_57250.
- N6-Succino-2-amino-2'-deoxyadenylate => dZMP. N6-Succino-2-amino-2'-deoxyadenylate <=> dZMP + Fumarate (R12851, EC 4.3.2.2). Catalysed by adenylosuccinate lyase: BJ6T_40390.
- dZMP => dZDP. dZMP + ATP <=> dZDP + ADP (R12852, EC 2.7.4.8). Catalysed by guanylate kinase: BJ6T_57250.
- dZDP => dZTP. dZDP + ATP <=> dZTP + ADP (R12853, EC 2.7.4.6). Catalysed by nucleoside-diphosphate kinase: BJ6T_56970.
- dGTP => Deoxyguanosine. dGTP + H2O <=> Deoxyguanosine + Triphosphate (R01856, EC 3.1.5.1). Catalysed by dGTPase: BJ6T_49610.
- GTP => GMP. GTP + H2O <=> GMP + Diphosphate (R00426, EC 3.6.1.9). Catalysed by nucleoside triphosphate diphosphatase: BJ6T_52480.
- GTP => Guanosine 3'-diphosphate 5'-triphosphate. ATP + GTP <=> AMP + Guanosine 3'-diphosphate 5'-triphosphate (R00429, EC 2.7.6.5). Catalysed by GTP diphosphokinase / guanosine-3',5'-bis(diphosphate) 3'-diphosphatase: BJ6T_46480.
- Guanosine 3'-diphosphate 5'-triphosphate <=> Guanosine 3',5'-bis(diphosphate). Guanosine 3'-diphosphate 5'-triphosphate + H2O <=> Guanosine 3',5'-bis(diphosphate) + Orthophosphate (R03409, EC 3.6.1.11, 3.6.1.40). Catalysed by exopolyphosphatase / guanosine-5'-triphosphate,3'-diphosphate pyrophosphatase: BJ6T_58660, BJ6T_56920.
- Guanosine 3',5'-bis(diphosphate) <=> GDP. Guanosine 3',5'-bis(diphosphate) + H2O <=> GDP + Diphosphate (R00336, EC 3.1.7.2). Catalysed by GTP diphosphokinase / guanosine-3',5'-bis(diphosphate) 3'-diphosphatase: BJ6T_46480; guanosine-3',5'-bis(diphosphate) 3'-pyrophosphohydrolase: BJ6T_83900.
- GTP => 3',5'-Cyclic GMP. GTP <=> 3',5'-Cyclic GMP + Diphosphate (R00434, EC 4.6.1.1). Catalysed by adenylate cyclase: BJ6T_75720, BJ6T_24320, BJ6T_24640, BJ6T_05410, BJ6T_61370, BJ6T_21320, BJ6T_40860, BJ6T_40980, BJ6T_75020, BJ6T_46670, BJ6T_71700, BJ6T_75650, BJ6T_86140, BJ6T_16590, BJ6T_48000, BJ6T_17330.
- IDP <=> ITP. ATP + IDP <=> ADP + ITP (R00722, EC 2.7.4.6). Catalysed by nucleoside-diphosphate kinase: BJ6T_56970.
- ITP => IMP. ITP + H2O <=> IMP + Diphosphate (R00720, EC 3.6.1.66). Catalysed by XTP/dITP diphosphohydrolase: hemN; nucleoside triphosphate diphosphatase: BJ6T_52480.
- alpha-D-Ribose 1-phosphate <=> D-Ribose 5-phosphate (R01057, EC 5.4.2.2). Catalysed by phosphoglucomutase: BJ6T_74470; phosphomannomutase / phosphoglucomutase: BJ6T_11890.
- XTP => Xanthosine 5'-phosphate. XTP + H2O <=> Xanthosine 5'-phosphate + Diphosphate (R02720, EC 3.6.1.66). Catalysed by XTP/dITP diphosphohydrolase: hemN.
- dIDP <=> dITP. ATP + dIDP <=> ADP + dITP (R03530, EC 2.7.4.6). Catalysed by nucleoside-diphosphate kinase: BJ6T_56970.
- dITP => 2'-Deoxyinosine 5'-phosphate. dITP + H2O <=> 2'-Deoxyinosine 5'-phosphate + Diphosphate (R03531, EC 3.6.1.66). Catalysed by XTP/dITP diphosphohydrolase: hemN.
- 2',3'-Cyclic AMP => 3'-AMP. 2',3'-Cyclic AMP + H2O <=> 3'-AMP (R03537, EC 3.1.4.16). Catalysed by 2',3'-cyclic-nucleotide 2'-phosphodiesterase: BJ6T_83150.
- 3'-AMP => Adenosine. 3'-AMP + H2O <=> Adenosine + Orthophosphate (R01562, EC 3.1.3.6). Catalysed by 5'/3'-nucleotidase: BJ6T_49720.
- 2',3'-Cyclic GMP => Guanosine 3'-phosphate. 2',3'-Cyclic GMP + H2O <=> Guanosine 3'-phosphate (R05135, EC 3.1.4.16). Catalysed by 2',3'-cyclic-nucleotide 2'-phosphodiesterase: BJ6T_83150.
- Guanosine 3'-phosphate => Guanosine. Guanosine 3'-phosphate + H2O <=> Guanosine + Orthophosphate (R02148, EC 3.1.3.6). Catalysed by 5'/3'-nucleotidase: BJ6T_49720.
- Sulfate => Adenylyl sulfate. ATP + Sulfate <=> Diphosphate + Adenylyl sulfate (R00529, EC 2.7.7.4). Catalysed by bifunctional enzyme CysN/CysC: nodQ (BJ6T_83700); sulfate adenylyltransferase subunit 2: BJ6T_83690.
- Adenylyl sulfate => 3'-Phosphoadenylyl sulfate. ATP + Adenylyl sulfate <=> ADP + 3'-Phosphoadenylyl sulfate (R00509, EC 2.7.1.25). Catalysed by bifunctional enzyme CysN/CysC: nodQ.

Compounds on the reference map, across all species
ATP; ADP; CO2; Ammonia; AMP; GDP; Glycine; DNA; GTP; RNA; Glyoxylate; 3'-Phosphoadenylyl sulfate; Adenosine 3',5'-bisphosphate; Sulfate; L-Glutamine; ITP; Urea; IDP; D-Ribose 5-phosphate; 5-Phospho-alpha-D-ribose 1-diphosphate; IMP; dATP; GMP; Adenine; Carbamoyl phosphate; dADP; Oxalate; Adenosine; Adenylyl sulfate; Guanine; Hypoxanthine; dGTP; HCO3-; Inosine; ADP-ribose; Deoxyguanosine; dAMP; dGDP; dGMP; Urate; Xanthine; Guanosine; Allantoate; Deoxyadenosine; 3',5'-Cyclic AMP; (S)-Ureidoglycolate; alpha-D-Ribose 1-phosphate; Xanthosine 5'-phosphate; XTP; Oxalureate; 3',5'-Cyclic GMP; Guanosine 3',5'-bis(diphosphate); P1,P4-Bis(5'-adenosyl)tetraphosphate; P1,P4-Bis(5'-guanosyl) tetraphosphate; dIDP; dITP; 3'-AMP; Oxamate; Xanthosine; (S)-Ureidoglycine; (R)(-)-Allantoin; (S)-Allantoin; 2',3'-Cyclic AMP; N-Formiminoglycine; 5-Phosphoribosylamine; Aminoimidazole ribotide; Adenosine tetraphosphate; Inosine 5'-tetraphosphate; N6-(1,2-Dicarboxyethyl)-AMP; 5'-Phosphoribosylglycinamide; 5-Amino-4-imidazolecarboxyamide; 5'-Phosphoribosyl-N-formylglycinamide; P1,P4-Bis(5'-xanthosyl) tetraphosphate; Guanosine 3'-diphosphate 5'-triphosphate; 2-(Formamido)-N1-(5'-phosphoribosyl)acetamidine; 1-(5'-Phosphoribosyl)-5-amino-4-imidazolecarboxamide; 1-(5'-Phosphoribosyl)-5-formamido-4-imidazolecarboxamide; 1-(5-Phospho-D-ribosyl)-5-amino-4-imidazolecarboxylate; 1-(5'-Phosphoribosyl)-5-amino-4-(N-succinocarboxamide)-imidazole; 5-Aminoimidazole; Deoxyinosine; Urate-3-ribonucleoside; 5-Ureido-4-imidazole carboxylate; 5-Amino-4-imidazole carboxylate; Acetyl adenylate; Guanosine 3'-phosphate; 2',3'-Cyclic GMP; Imidazolone; 2'-Deoxyinosine 5'-phosphate; P1,P3-Bis(5'-adenosyl) triphosphate; 5'-Benzoylphosphoadenosine; 5'-Butyrylphosphoinosine; 5-Hydroxyisourate; 5-Hydroxy-2-oxo-4-ureido-2,5-dihydro-1H-imidazole-5-carboxylate; 5-Carboxyamino-1-(5-phospho-D-ribosyl)imidazole; N6-Succino-2-amino-2'-deoxyadenylate; dZMP; dZDP; dZTP; 8-Hydroxyadenine; 2,8-Dihydroxyadenine

Name of this pathway: Purine metabolism - Bradyrhizobium japonicum USDA 6
KEGG pathway bju00230
Class: Metabolism > Nucleotide metabolism

Modules complete in this genome
- De novo purine biosynthesis, PRPP + glutamine => IMP (M00048)
- Adenine ribonucleotide biosynthesis, IMP => ADP,ATP (M00049)
- Guanine ribonucleotide biosynthesis, IMP => GDP,GTP (M00050)
- Deoxyribonucleotide biosynthesis, ADP/GDP/CDP/UDP => dATP/dGTP/dCTP/dUTP (M00053)
- PRPP biosynthesis, ribose-5P => PRPP (M00005)
- Guanine ribonucleotide degradation, GMP => Urate (M00959)
- Adenine ribonucleotide degradation, AMP => Urate (M00958)

Related pathways
- Pentose phosphate pathway; Arginine biosynthesis; Alanine, aspartate and glutamate metabolism; Glycine, serine and threonine metabolism; Histidine metabolism; Glyoxylate and dicarboxylate metabolism; Thiamine metabolism; Riboflavin metabolism; Folate biosynthesis
